Exchange/demand reaction in Mycobacterium abscessus M156
Subsystem of AGORA2 Mycobacterium abscessus M156, a genome-scale metabolic model of Mycobacterium abscessus M156, version 2.01. It holds 144 reactions and 112 genes.
Reactions are grouped by the subsystem they have in other AGORA2 strains.

1. Demand for ATP, Cytosolic
   ATP + Water -> ADP + proton + hydrogenphosphate  (cytoplasm)

2. DNA replication
   -> DNA replication  (cytoplasm)
   Genes: unknown gene and Y1S_RS0109205 and Y1S_RS0105840 and Y1S_RS0106900 and Y1S_RS0116810 and (Y1S_RS0122525 or Y1S_RS0100085) and unknown gene and Y1S_RS0116175 and Y1S_RS0109820 and (Y1S_RS0105750 or Y1S_RS0111175) and unknown genes and (Y1S_RS0120890 or Y1S_RS0107645 or Y1S_RS0122385 or Y1S_RS0106680) and Y1S_RS0107270 and Y1S_RS0116815 and Y1S_RS0122790 and unknown gene and Y1S_RS0105745 and Y1S_RS0111230 and Y1S_RS0101400 and Y1S_RS0111220 and Y1S_RS0123065 and Y1S_RS0105770

3. Protein biosynthesis
   -> Protein biosynthesis  (cytoplasm)
   Genes: Y1S_RS0111650 and (Y1S_RS0120895 or Y1S_RS0113110 or Y1S_RS0122770) and (Y1S_RS0101290 or Y1S_RS0105365) and Y1S_RS0111940 and Y1S_RS0111715 and (Y1S_RS0109215 or Y1S_RS0110405) and (Y1S_RS0106675 or Y1S_RS0101300) and Y1S_RS0111620 and Y1S_RS0108840 and Y1S_RS0111435 and Y1S_RS0106685 and Y1S_RS0111705 and Y1S_RS0116985 and Y1S_RS0111835 and Y1S_RS0111655 and Y1S_RS0105495 and Y1S_RS0122775 and Y1S_RS0117900 and Y1S_RS0116980 and unknown gene and Y1S_RS0112350 and Y1S_RS0107380 and Y1S_RS0121740 and Y1S_RS0111630 and Y1S_RS0108725 and (Y1S_RS0108285 or Y1S_RS0101275) and Y1S_RS0111615 and Y1S_RS0123170 and Y1S_RS0108330 and Y1S_RS0119445 and Y1S_RS0122730 and Y1S_RS0121575 and Y1S_RS0111845 and Y1S_RS0121810 and Y1S_RS0117045 and Y1S_RS0118460 and Y1S_RS0116265 and unknown gene and Y1S_RS0111440 and Y1S_RS0111720 and Y1S_RS0105405 and Y1S_RS0111840 and Y1S_RS0111945 and Y1S_RS0117040 and Y1S_RS0122585 and Y1S_RS0111590 and Y1S_RS0116885 and Y1S_RS0111600 and Y1S_RS0111855 and Y1S_RS0105740 and (Y1S_RS0115995 or Y1S_RS0101285) and Y1S_RS0111625 and Y1S_RS0111710 and (Y1S_RS0101295 or Y1S_RS0111665) and Y1S_RS0124460 and Y1S_RS0116290 and Y1S_RS0111595 and Y1S_RS0111830 and Y1S_RS0111730 and Y1S_RS0111610 and Y1S_RS0118005 and Y1S_RS0111580 and Y1S_RS0121705 and Y1S_RS0107385 and Y1S_RS0111660 and Y1S_RS0107265 and unknown gene and Y1S_RS0106805 and Y1S_RS0107410 and Y1S_RS0111605 and unknown gene and Y1S_RS0106670 and Y1S_RS0105490 and Y1S_RS0109785 and Y1S_RS0111585 and unknown gene and Y1S_RS0111725

4. RNA transcription
   -> RNA transcription  (cytoplasm)
   Genes: unknown gene and Y1S_RS0118315 and Y1S_RS0116280 and Y1S_RS1000000126570 and unknown genes and Y1S_RS0105530 and unknown gene and Y1S_RS0118965 and Y1S_RS0111850 and Y1S_RS0105630 and Y1S_RS0105535 and Y1S_RS0116120

Boundary reactions, cytoplasm, leaves the system: 4-Hydroxy-benzyl alcohol; 5-deoxyribose; S-Adenosyl-4-methylthio-2-oxobutanoate; Sodium; Biotin; 5-Deoxyadenosine; teichuronic acid (GlcA + GalNac, 45 repeating unit); [ThiS protein].

Boundary reactions, extracellular, both ways: 1,2-Diacyl-sn-glycerol (dioctadecanoyl, n-C18:0); 4-Aminobutanoate; 4-hydroxybenzoate; 5-Aminosalicylic Acid (Mesalamine); L-cysteate(1-); Acetate; N-Acetyl-5-Aminosalicylic Acid; N-Acetylisoniazid; Adenosine; Adenosylcobalamin; D-alanine; L-alanine; L-alanyl-L-aspartate; L-alanyl-L-glutamine; L-alanyl-L-glutamate; L-alanylglycine; L-alanyl-L-histidine; L-alanyl-L-leucine; L-alanyl-L-threonine; Allantoin; L-arabinose; L-arginine; butanesulfonate; benzoate; Benzamide; calcium(2+); Cob(I)alamin; Cob(II)alamin; Cadmium; L-cysteinylglycine; Citrate; Chloride; Carbon dioxide; Co2+; cytosine; Cu2+; Cytidine; 2-deoxyadenosine; Deoxycytidine; Gemcitabine; 2,2-Difluorodeoxyuridine; Deoxyguanosine; Deoxyinosine; Deoxyuridine; Ethanolamine; ethanesulfonate; Fe2+; Fe3+; Folate; D-glucose; L-glutamine; Glycine; Glycyl-L-asparagine; Glycyl-L-aspartate; glycine betaine; Glycerol; Gly-Cys; Glycyl-L-glutamine; Glycyl-L-glutamate; Glycylleucine; Glycyl-L-methionine; Glycylphenylalanine; Glycylproline; Glycyl-L-tyrosine; Guanosine; proton; Water; hexanesulfonate; Hg2+; Hypoxanthine; L-isoleucine; Inosine; Isethionic acid; Isoniazid; potassium; L-leucine; L-lysine; Maltose; Maltohexaose; maltotriose; D-Mannose; D-Methionine; L-methionine; L-methionyl-L-alanine; L-methionine-R-sulfoxide; L-Methionine Sulfoxide; magnesium; Mn2+; 3-(n-Morpholino)Propanesulfonic Acid; Menaquinone 8; methanesulfonate; Sodium; Nicotinate; Ammonium; nickel; NMN; Nitrite; Nitrate; O2; Ornithine; oxalate(2-); Lead; L-phenylalanine; Protoheme; hydrogenphosphate; Pimelate; (R)-Pantothenate; Diphosphate; L-proline; R406; R788 (Fostamatinib); D-serine; L-serine; sulfate; Spermidine; Succinate; sulfoacetate; Taurine; Thiamin; Thymidine; L-tryptophan; thiosulfate(2-); L-tyrosine; uracil; Uridine; L-valine; Xanthine; Zinc.

Boundary reactions, cytoplasm, both ways: Produced biomass; Peptidoglycan polymer (n-1 subunits); Sulfur; Thiocarboxy-[ThiS protein].

Genes: Y1S_RS0109205, Y1S_RS0105840, Y1S_RS0106900, Y1S_RS0116810, Y1S_RS0122525, Y1S_RS0100085, Y1S_RS0116175, Y1S_RS0109820, Y1S_RS0105750, Y1S_RS0111175, Y1S_RS0120890, Y1S_RS0107645, Y1S_RS0122385, Y1S_RS0106680, Y1S_RS0107270, Y1S_RS0116815, Y1S_RS0122790, Y1S_RS0105745, Y1S_RS0111230, Y1S_RS0101400, Y1S_RS0111220, Y1S_RS0123065, Y1S_RS0105770, Y1S_RS0111650, Y1S_RS0120895, Y1S_RS0113110, Y1S_RS0122770, Y1S_RS0101290, Y1S_RS0105365, Y1S_RS0111940, Y1S_RS0111715, Y1S_RS0109215, Y1S_RS0110405, Y1S_RS0106675, Y1S_RS0101300, Y1S_RS0111620, Y1S_RS0108840, Y1S_RS0111435, Y1S_RS0106685, Y1S_RS0111705, Y1S_RS0116985, Y1S_RS0111835, Y1S_RS0111655, Y1S_RS0105495, Y1S_RS0122775, Y1S_RS0117900, Y1S_RS0116980, Y1S_RS0112350, Y1S_RS0107380, Y1S_RS0121740, Y1S_RS0111630, Y1S_RS0108725, Y1S_RS0108285, Y1S_RS0101275, Y1S_RS0111615, Y1S_RS0123170, Y1S_RS0108330, Y1S_RS0119445, Y1S_RS0122730, Y1S_RS0121575, Y1S_RS0111845, Y1S_RS0121810, Y1S_RS0117045, Y1S_RS0118460, Y1S_RS0116265, Y1S_RS0111440, Y1S_RS0111720, Y1S_RS0105405, Y1S_RS0111840, Y1S_RS0111945, Y1S_RS0117040, Y1S_RS0122585, Y1S_RS0111590, Y1S_RS0116885, Y1S_RS0111600, Y1S_RS0111855, Y1S_RS0105740, Y1S_RS0115995, Y1S_RS0101285, Y1S_RS0111625, Y1S_RS0111710, Y1S_RS0101295, Y1S_RS0111665, Y1S_RS0124460, Y1S_RS0116290, Y1S_RS0111595, Y1S_RS0111830, Y1S_RS0111730, Y1S_RS0111610, Y1S_RS0118005, Y1S_RS0111580, Y1S_RS0121705, Y1S_RS0107385, Y1S_RS0111660, Y1S_RS0107265, Y1S_RS0106805, Y1S_RS0107410, Y1S_RS0111605, Y1S_RS0106670, Y1S_RS0105490, Y1S_RS0109785, Y1S_RS0111585, Y1S_RS0111725, Y1S_RS0118315, Y1S_RS0116280, Y1S_RS1000000126570, Y1S_RS0105530, Y1S_RS0118965, Y1S_RS0111850, Y1S_RS0105630, Y1S_RS0105535, Y1S_RS0116120